Pathway: Aminoacyl-tRNA biosynthesis - Methylobacterium sp. CLZ
KEGG pathway mecl00970
Organism: Methylobacterium sp. CLZ (Prokaryotes > Bacteria > Alphaproteobacteria > Methylobacterium)
The steps and any description are KEGG's general ones. This genome's genes are matched to them by orthology.
Only part of this genome's gene assignments is listed here.
Class: Genetic Information Processing > Translation

Reactions
- L-Tyrosine => L-Tyrosyl-tRNA(Tyr). ATP + L-Tyrosine + tRNA(Tyr) <=> AMP + Diphosphate + L-Tyrosyl-tRNA(Tyr) (R02918, EC 6.1.1.1). Catalysed by tyrosyl-tRNA synthetase: CLZ_13670.
- L-Alanine => L-Alanyl-tRNA. ATP + L-Alanine + tRNA(Ala) <=> AMP + Diphosphate + L-Alanyl-tRNA (R03038, EC 6.1.1.7). Catalysed by alanyl-tRNA synthetase: alaS (CLZ_11755).
- L-Arginine => L-Arginyl-tRNA(Arg). ATP + L-Arginine + tRNA(Arg) <=> AMP + Diphosphate + L-Arginyl-tRNA(Arg) (R03646, EC 6.1.1.19). Catalysed by arginyl-tRNA synthetase: CLZ_15690.
- L-Asparaginyl-tRNA(Asn) => L-Aspartyl-tRNA(Asn). L-Asparaginyl-tRNA(Asn) + L-Glutamate + Orthophosphate + ADP <=> L-Aspartyl-tRNA(Asn) + L-Glutamine + ATP + H2O (R04212, EC 6.3.5.6). Catalysed by aspartyl-tRNA(Asn)/glutamyl-tRNA(Gln) amidotransferase subunit A: gatA (CLZ_15340); aspartyl-tRNA(Asn)/glutamyl-tRNA(Gln) amidotransferase subunit B: gatB (CLZ_14050); aspartyl-tRNA(Asn)/glutamyl-tRNA(Gln) amidotransferase subunit C: gatC (CLZ_15335).
- L-Cysteine => L-Cysteinyl-tRNA(Cys). ATP + L-Cysteine + tRNA(Cys) <=> AMP + Diphosphate + L-Cysteinyl-tRNA(Cys) (R03650, EC 6.1.1.16). Catalysed by cysteinyl-tRNA synthetase: CLZ_23815.
- Glutaminyl-tRNA => L-Glutamyl-tRNA(Gln). Glutaminyl-tRNA + L-Glutamate + Orthophosphate + ADP <=> L-Glutamyl-tRNA(Gln) + L-Glutamine + ATP + H2O (R03905, EC 6.3.5.7). Catalysed by aspartyl-tRNA(Asn)/glutamyl-tRNA(Gln) amidotransferase subunit A: gatA; aspartyl-tRNA(Asn)/glutamyl-tRNA(Gln) amidotransferase subunit B: gatB; aspartyl-tRNA(Asn)/glutamyl-tRNA(Gln) amidotransferase subunit C: gatC.
- Glycine => Glycyl-tRNA(Gly). ATP + Glycine + tRNA(Gly) <=> AMP + Diphosphate + Glycyl-tRNA(Gly) (R03654, EC 6.1.1.14). Catalysed by glycyl-tRNA synthetase alpha chain: CLZ_14260; glycyl-tRNA synthetase beta chain: CLZ_14245.
- L-Histidine => L-Histidyl-tRNA(His). ATP + L-Histidine + tRNA(His) <=> AMP + Diphosphate + L-Histidyl-tRNA(His) (R03655, EC 6.1.1.21). Catalysed by histidyl-tRNA synthetase: CLZ_07845.
- L-Isoleucine => L-Isoleucyl-tRNA(Ile). ATP + L-Isoleucine + tRNA(Ile) <=> AMP + Diphosphate + L-Isoleucyl-tRNA(Ile) (R03656, EC 6.1.1.5). Catalysed by isoleucyl-tRNA synthetase: CLZ_10525.
- L-Leucine => L-Leucyl-tRNA. ATP + L-Leucine + tRNA(Leu) <=> AMP + Diphosphate + L-Leucyl-tRNA (R03657, EC 6.1.1.4). Catalysed by leucyl-tRNA synthetase: CLZ_07725.
- L-Lysine => L-Lysyl-tRNA. ATP + L-Lysine + tRNA(Lys) <=> AMP + Diphosphate + L-Lysyl-tRNA (R03658, EC 6.1.1.6). Catalysed by lysyl-tRNA synthetase, class I: CLZ_13630.
- L-Methionine => L-Methionyl-tRNA. ATP + L-Methionine + tRNA(Met) <=> AMP + Diphosphate + L-Methionyl-tRNA (R03659, EC 6.1.1.10). Catalysed by methionyl-tRNA synthetase: CLZ_20650.
- L-Phenylalanine => L-Phenylalanyl-tRNA(Phe). ATP + L-Phenylalanine + tRNA(Phe) <=> AMP + Diphosphate + L-Phenylalanyl-tRNA(Phe) (R03660, EC 6.1.1.20). Catalysed by phenylalanyl-tRNA synthetase alpha chain: pheS (CLZ_07460); phenylalanyl-tRNA synthetase beta chain: CLZ_07455.
- L-Proline => L-Prolyl-tRNA(Pro). ATP + L-Proline + tRNA(Pro) <=> AMP + Diphosphate + L-Prolyl-tRNA(Pro) (R03661, EC 6.1.1.15). Catalysed by prolyl-tRNA synthetase: CLZ_04720.
- L-Serine => L-Seryl-tRNA(Ser). ATP + L-Serine + tRNA(Ser) <=> AMP + Diphosphate + L-Seryl-tRNA(Ser) (R03662, EC 6.1.1.11). Catalysed by seryl-tRNA synthetase: serS (CLZ_20935).
- L-Threonine => L-Threonyl-tRNA(Thr). ATP + L-Threonine + tRNA(Thr) <=> AMP + Diphosphate + L-Threonyl-tRNA(Thr) (R03663, EC 6.1.1.3). Catalysed by threonyl-tRNA synthetase: thrS (CLZ_10505).
- L-Tryptophan => L-Tryptophanyl-tRNA(Trp). ATP + L-Tryptophan + tRNA(Trp) <=> AMP + Diphosphate + L-Tryptophanyl-tRNA(Trp) (R03664, EC 6.1.1.2). Catalysed by tryptophanyl-tRNA synthetase: trpS (CLZ_01565).
- L-Valine => L-Valyl-tRNA(Val). ATP + L-Valine + tRNA(Val) <=> AMP + Diphosphate + L-Valyl-tRNA(Val) (R03665, EC 6.1.1.9). Catalysed by valyl-tRNA synthetase: CLZ_23555.
- L-Aspartate => L-Aspartyl-tRNA(Asp). tRNA(Asp) + L-Aspartate + ATP <=> L-Aspartyl-tRNA(Asp) + Diphosphate + AMP (R05577, EC 6.1.1.12). Catalysed by aspartyl-tRNA synthetase: aspS (CLZ_19770).
- L-Serine => L-Seryl-tRNA(Sec). ATP + L-Serine + tRNA(Sec) <=> AMP + Diphosphate + L-Seryl-tRNA(Sec) (R08218, EC 6.1.1.11). Catalysed by seryl-tRNA synthetase: serS.

Other genes on the map
- CLZ_23580: tRNA Asn [K14220]
- CLZ_04815: tRNA Asp [K14221]
- CLZ_23575: tRNA Cys [K14222]
- CLZ_12695: tRNA His [K14226]
- CLZ_11900: tRNA Phe [K14231]
- CLZ_19720: tRNA Trp [K14235]
